Glutamate metabolism in an organism or community that the file does not name
Subsystem of iDK1463 (sys-bio/antimony), a genome-scale metabolic model of an organism or community that the file does not name. It holds 6 reactions and 9 genes.
The model file names no subsystems; reactions are grouped by the subsystem or pathway that their identifiers have in BiGG, VMH, KEGG or MetaCyc, so a group may be only a fragment of its pathway.

1. Glutaminase, EC 6.3.5.2, 4.3.3.6, 6.3.5.5, 1.4.7.1, 6.3.5.4, 3.5.1.2, 6.3.4.2, 1.4.1.13, 3.5.1.38
   L-Glutamine + H2O => L-Glutamate + Ammonium  (periplasm)
   Genes: ansB
   Rhea 15892, 15889; KEGG R00256; MetaNetX MNXR100030

2. Glutaminase, EC 6.3.5.2, 4.3.3.6, 6.3.5.5, 1.4.7.1, 6.3.5.4, 3.5.1.2, 6.3.4.2, 1.4.1.13, 3.5.1.38
   L-Glutamine + H2O => L-Glutamate + Ammonium  (cytosol)
   Genes: glsA or glsB
   Rhea 15892, 15889; KEGG R00256; MetaNetX MNXR100030

3. Glutamate Decarboxylase, EC 4.1.1.15
   L-Glutamate + H+ => 4-Aminobutanoate + CO2  (cytosol)
   Genes: gadA or gadB
   Rhea 17787, 17785; KEGG R00261; MetaNetX MNXR95942

4. Glutamate dehydrogenase (NADP), EC 1.4.1.13, 1.4.1.3, 1.4.1.4
   L-Glutamate + H2O + Nicotinamide adenine dinucleotide phosphate <=> 2-Oxoglutarate + H+ + Nicotinamide adenine dinucleotide phosphate - reduced + Ammonium  (cytosol)
   Genes: gdhA or (gltD and gltB)
   Rhea 11613, 11614; KEGG R00248; MetaNetX MNXR100086

5. Glutamate synthase (NADPH), EC 1.4.1.13
   2-Oxoglutarate + L-Glutamine + H+ + Nicotinamide adenine dinucleotide phosphate - reduced => 2 L-Glutamate + Nicotinamide adenine dinucleotide phosphate  (cytosol)
   Genes: gltD and gltB
   Rhea 15503, 15501; KEGG R00114; MetaNetX MNXR100291

6. Glutamine synthetase, EC 6.3.1.2
   ATP + L-Glutamate + Ammonium => ADP + L-Glutamine + H+ + Phosphate  (cytosol)
   Genes: glnA
   Rhea 16172, 16171; KEGG R00253; MetaNetX MNXR100024